One subsystem of Path2Models BMID000000142550, a genome-scale metabolic model of Lactobacillus rhamnosus ATCC 8530: 8 reactions and 11 genes.
The model assigns no subsystems; reactions are grouped by the KEGG pathway of their KEGG reaction, so a group may be only a fragment of its pathway. Arrows are two-way because the pipeline did not curate directions.

reaction | equation | compartment | EC | gene rule | PMID
Hydrogen selenide:NADP+ oxidoreductase | 2 H(+) + 3 H2O + 3 NADP(+) + hydrogen selenide ⇌ 5 H(+) + selenous acid + 3 NADPH | intracellular | 1.8.1.2, 1.8.1.9 | LRHK_811 or LRHK_947 | -
Selenomethionine:tRNAMet ligase (AMP-forming) | diphosphate(3-) + AMP + Sem-tRNA(Met) ⇌ L-selenomethionine + ATP + tRNA(Met) | intracellular | 6.1.1.10 | LRHK_2697 | -
5-methyltetrahydropteroyltri-L-glutamate:L-selenohomocysteine Se-methyltransferase | 5 H(+) + L-selenomethionine + tetrahydropteroyltri-L-glutamate(4-) ⇌ 5 H(+) + selenohomocysteine + 5-methyltetrahydropteroyltri-L-glutamate(4-) | intracellular | 2.1.1.13, 2.1.1.14 | LRHK_594 | -
Selenocystathionine L-homocysteine-lyase (deaminating) | 2 H(+) + NH4(+) + pyruvate + selenohomocysteine ⇌ 2 H(+) + L-selenocystathionine + H2O | intracellular | 4.4.1.8 | LRHK_2613 or LRHK_346 or LRHK_475 or LRHK_570 or LRHK_885 | -
L-selenocysteine selenide-lyase (L-alanine-forming) | H(+) + L-alanine zwitterion + an oxidized electron acceptor + hydrogen selenide ⇌ AH2 + L-selenocysteine zwitterion | intracellular | 4.4.1.16 | LRHK_1194 | -
Se-methyl-L-selenocysteine methaneselenol-lyase (deaminating; pyruvate-forming) | H2O + Se-methyl-L-selenocysteine zwitterion ⇌ NH4(+) + pyruvate + methylselenol | intracellular | 4.4.1.16 | LRHK_1194 | -
methaneselenol:NADP+ oxidoreductase | 2 H2O + 2 NADP(+) + methylselenol ⇌ 2 H(+) + Methylselenic acid + 2 NADPH | intracellular | 1.8.1.9 | LRHK_811 or LRHK_947 | -
selenophosphate:L-seryl-tRNASec selenium transferase | H(+) + phosphate + L-selenocysteinyl-tRNA(Sec) ⇌ selenophosphate + L-seryl-tRNA(Sec) | intracellular | 2.9.1.1 | LRHK_2820 | -

Subsystem: Selenocompound metabolism